One subsystem of Path2Models BMID000000141378, a genome-scale metabolic model of Finegoldia magna (strain ATCC 29328): 19 reactions and 25 genes.
The model assigns no subsystems; reactions are grouped by the KEGG pathway of their KEGG reaction, so a group may be only a fragment of its pathway. Arrows are two-way because the pipeline did not curate directions.

1. D-fructose-1,6-bisphosphate D-glyceraldehyde-3-phosphate-lyase (glycerone-phosphate-forming), EC 4.1.2.13
   D-fructofuranose 1,6-bisphosphate(4-) <=> D-glyceraldehyde 3-phosphate + glycerone phosphate  (intracellular)
   Genes: FMG_1283 or MetaCyc_GJ6M_1340_MONOMER

2. D-glyceraldehyde-3-phosphate:NAD+ oxidoreductase (phosphorylating), EC 1.2.1.12, 1.2.1.13, 1.2.1.59
   H(+) + NADH(2-) + 3-phosphonato-D-glyceroyl phosphate(4-) <=> D-glyceraldehyde 3-phosphate + NAD(+) + phosphate  (intracellular)
   Genes: FMG_0793

3. D-glyceraldehyde-3-phosphate aldose-ketose-isomerase, EC 5.3.1.1
   glycerone phosphate <=> D-glyceraldehyde 3-phosphate  (intracellular)
   Genes: FMG_0791 or MetaCyc_GJ6M_842_MONOMER

4. Sedoheptulose-7-phosphate:D-glyceraldehyde-3-phosphate glycolaldehyde transferase, EC 2.2.1.1
   sedoheptulose 7-phosphate(2-) + D-glyceraldehyde 3-phosphate <=> D-xylulose 5-phosphate(2-) + D-ribose 5-phosphate  (intracellular)
   Genes: FMG_0796 or MetaCyc_GJ6M_847_MONOMER

5. D-ribose-5-phosphate aldose-ketose-isomerase, EC 5.3.1.20, 5.3.1.6
   D-ribulose 5-phosphate(2-) <=> D-ribose 5-phosphate  (intracellular)
   Genes: FMG_0342 or MetaCyc_GJ6M_359_MONOMER

6. D-Ribulose-5-phosphate 3-epimerase, EC 5.1.3.1
   D-xylulose 5-phosphate(2-) <=> D-ribulose 5-phosphate(2-)  (intracellular)
   Genes: FMG_0669 or MetaCyc_GJ6M_717_MONOMER

7. D-Fructose 6-phosphate:D-glyceraldehyde-3-phosphate glycolaldehyde transferase, EC 2.2.1.1
   D-xylulose 5-phosphate(2-) + D-erythrose 4-phosphate(2-) <=> D-glyceraldehyde 3-phosphate + beta-D-fructofuranose 6-phosphate(2-)  (intracellular)
   Genes: FMG_0796 or MetaCyc_GJ6M_847_MONOMER

8. D-glyceraldehyde-3-phosphate:NADP+ oxidoreductase (phosphorylating), EC 1.2.1.13, 1.2.1.59
   H(+) + 3-phosphonato-D-glyceroyl phosphate(4-) + NADPH <=> NADP(+) + D-glyceraldehyde 3-phosphate + phosphate  (intracellular)
   Genes: FMG_0793 or MetaCyc_GJ6M_844_MONOMER

9. D-Xylulose 5-phosphate D-glyceraldehyde-3-phosphate-lyase (adding phosphate; acetyl-phosphate-forming), EC 4.1.2.22, 4.1.2.9
   H2O + acetyl phosphate(2-) + D-glyceraldehyde 3-phosphate <=> D-xylulose 5-phosphate(2-) + phosphate  (intracellular)

10. (S)-Malate:NADP+ oxidoreductase(oxaloacetate-decarboxylating), EC 1.1.1.38, 1.1.1.39, 1.1.1.40, 4.1.1.3
   CO(2) + pyruvate + NADPH <=> NADP(+) + (S)-malate  (intracellular)
   Genes: MetaCyc_GJ6M_519_MONOMER

11. (S)-malate:NAD+ oxidoreductase (decarboxylating), EC 1.1.1.38, 1.1.1.39, 1.1.1.40, 4.1.1.3
   NAD(+) + (S)-malate <=> NADH(2-) + CO(2) + pyruvate  (intracellular)
   Genes: FMG_0499 or MetaCyc_GJ6M_519_MONOMER

12. ATP:oxaloacetate carboxy-lyase (transphosphorylating;phosphoenolpyruvate-forming), EC 4.1.1.49
   CO(2) + ADP + phosphoenolpyruvate <=> ATP + oxaloacetate  (intracellular)

13. L-Aspartate:2-oxoglutarate aminotransferase, EC 2.6.1.1
   oxaloacetate + L-glutamate <=> 2-oxoglutarate + L-aspartate(1-)  (intracellular)
   Genes: FMG_0750 or MetaCyc_GJ6M_801_MONOMER or MetaCyc_GJ6M_1525_MONOMER

14. (S)-malate:NADP+ oxidoreductase, EC 1.1.1.299, 1.1.1.82
   H(+) + oxaloacetate + NADPH <=> NADP(+) + (S)-malate  (intracellular)
   Genes: MetaCyc_GJ6M_519_MONOMER

15. (S)-malate:NAD+ oxidoreductase, EC 1.1.1.299, 1.1.1.37, 1.1.1.38
   H(+) + NADH(2-) + oxaloacetate <=> NAD(+) + (S)-malate  (intracellular)

16. ATP:pyruvate,phosphate phosphotransferase, EC 2.7.9.1
   pyruvate + ATP + phosphate <=> H(+) + diphosphate(3-) + AMP + phosphoenolpyruvate  (intracellular)
   Genes: FMG_0800 or MetaCyc_GJ6M_851_MONOMER

17. D-Fructose-1,6-bisphosphate 1-phosphohydrolase, EC 3.1.3.11
   H2O + D-fructofuranose 1,6-bisphosphate(4-) <=> beta-D-fructofuranose 6-phosphate(2-) + phosphate  (intracellular)
   Genes: FMG_0509 or FMG_0486 or FMG_1002 or MetaCyc_GJ6M_529_MONOMER

18. Sedoheptulose 1,7-bisphosphate D-glyceraldehyde-3-phosphate-lyase, EC 4.1.2.-, 4.1.2.13
   D-erythrose 4-phosphate(2-) + glycerone phosphate <=> sedoheptulose 1,7-bisphosphate(4-)  (intracellular)
   Genes: FMG_1283

19. ATP:3-phospho-D-glycerate 1-phosphotransferase, EC 2.7.2.3
   3-phosphonato-D-glyceroyl phosphate(4-) + ADP <=> 3-phospho-D-glycerate + ATP  (intracellular)
   Genes: FMG_0792 or MetaCyc_GJ6M_843_MONOMER

Genes: FMG_1283, MetaCyc_GJ6M_1340_MONOMER, FMG_0793, FMG_0791, MetaCyc_GJ6M_842_MONOMER, FMG_0509, FMG_0486, FMG_1002, MetaCyc_GJ6M_529_MONOMER, FMG_0792, MetaCyc_GJ6M_843_MONOMER, FMG_0796, MetaCyc_GJ6M_847_MONOMER, FMG_0342, MetaCyc_GJ6M_359_MONOMER, FMG_0669, MetaCyc_GJ6M_717_MONOMER, FMG_0750, MetaCyc_GJ6M_801_MONOMER, MetaCyc_GJ6M_1525_MONOMER, FMG_0800, MetaCyc_GJ6M_851_MONOMER, FMG_0499, MetaCyc_GJ6M_519_MONOMER, MetaCyc_GJ6M_844_MONOMER

Subsystem: Carbon fixation in photosynthetic organisms